Glutamate metabolism in Bacillus cereus BAG4X12 1
Subsystem of AGORA2 Bacillus cereus BAG4X12 1, a genome-scale metabolic model of Bacillus cereus BAG4X12 1, version 2.01. It holds 16 reactions and 28 genes.

1. 1-pyrroline-5-carboxylate dehydrogenase (P5CD), EC 1.5.1.12
   1-Pyrroline-5-carboxylate + 2 H2O + NAD+ => L-glutamate + H+ + NADH  (cytosol)
   Genes: IE9_RS00870

2. ATP:L-glutamate 1-phosphotransferase (G1PT)
   ATP + L-glutamate + H+ <=> ADP + L-Glutamyl 1-phosphate  (cytosol)
   Genes: WP_001036350.1 or IE9_RS24190

3. Glutamine Synthetase (GLNS), EC 6.3.1.2
   ATP + L-glutamate + Ammonium => ADP + L-glutamine + H+ + phosphate  (cytosol)
   Genes: 1053186.3.3392_18.peg

4. L-Glutamine:D-glutamyl-peptide 5-glutamyltransferase (GLUGT)
   D-Glutamyl-peptide + L-glutamine <=> 5-L-Glutamyl-D-glutamyl-peptide + Ammonium  (cytosol)
   Genes: WP_000635340.1 or IE9_RS18450

5. glutaminase (GLUN), EC 1.4.1.13, 1.4.7.1, 3.5.1.2, 3.5.1.38, 4.3.3.6, 6.3.4.2, 6.3.5.2, 6.3.5.4, 6.3.5.5
   L-glutamine + H2O => L-glutamate + Ammonium  (cytosol)
   Genes: 1053186.3.280.peg or 1053186.3.2861.peg

6. Glutamate Decarboxylase (GLUDC), EC 4.1.1.15
   L-glutamate + H+ => 4-Aminobutanoate + CO2  (cytosol)
   Genes: (IE9_RS11135 or WP_001135431.1) or (WP_000084898.1 or WP_001075296.1 or IE9_RS18445)

7. 4-aminobutyrate transaminase (ABTA), EC 2.6.1.19
   4-Aminobutanoate + 2-Oxoglutarate => L-glutamate + Succinic semialdehyde  (cytosol)
   Genes: IE9_RS00945

8. glutamate dehydrogenase (NAD) (GLUDxi), EC 1.4.1.4
   L-glutamate + H2O + NAD+ => 2-Oxoglutarate + H+ + NADH + Ammonium  (cytosol)
   Genes: 1053186.3.1269_6.peg

9. D-alanine transaminase (ALATA_D), EC 2.6.1.21
   2-Oxoglutarate + D-alanine <=> D-Glutamate + Pyruvate  (cytosol)
   Genes: (IE9_RS24740 or IE9_RS09905) or (WP_000648368.1 or WP_000312924.1)

10. D-Glutamate hydro-lyase (cyclizing) (GLUHL)
   D-Glutamate <=> 5-Oxo-D-proline + H2O  (cytosol)
   Genes: IE9_RS20860 or WP_000621701.1

11. D-Glutamate(D-aspartate):oxygen oxidoreductase (deaminating) (GLUOOR)
   D-Glutamate + H2O + O2 => 2-Oxoglutarate + Hydrogen peroxide + Ammonium  (cytosol)
   Genes: WP_001215242.1

12. glutamate dehydrogenase (NADP) (GLUDy), EC 1.4.1.4
   L-glutamate + H2O + NADP+ <=> 2-Oxoglutarate + H+ + NADPH + Ammonium  (cytosol)
   Genes: 1053186.3.1269_2.peg

13. L-Glutamate:NADP+ oxidoreductase (transaminating) (GLUOX), EC 1.4.1.13
   2 L-glutamate + NADP+ <=> 2-Oxoglutarate + L-glutamine + H+ + NADPH  (cytosol)
   Genes: (IE9_RS01715 or IE9_RS12635) and unknown gene

14. glutamate synthase (NADH2) (GLUSx), EC 1.4.1.13
   2-Oxoglutarate + L-glutamine + H+ + NADH => 2 L-glutamate + NAD+  (cytosol)
   Genes: 1053186.3.312_1.peg

15. glutamate racemase (GLUR), EC 5.1.1.3
   D-Glutamate <=> L-glutamate  (cytosol)
   Genes: 1053186.3.4179.peg or 1053186.3.633.peg

16. 1-pyrroline-5-carboxylate dehydrogenase (PUTA3), EC 1.5.1.12
   L-Glutamate 5-semialdehyde + H2O + NAD+ => L-glutamate + 2 H+ + NADH  (cytosol)
   Genes: IE9_RS00870

Genes: IE9_RS00945, IE9_RS24740, IE9_RS09905, WP_000648368.1, WP_000312924.1, WP_001036350.1, IE9_RS24190, 1053186.3.3392_18.peg, IE9_RS11135, WP_001135431.1, WP_000084898.1, WP_001075296.1, IE9_RS18445, 1053186.3.1269_6.peg, 1053186.3.1269_2.peg, WP_000635340.1, IE9_RS18450, IE9_RS20860, WP_000621701.1, 1053186.3.280.peg, 1053186.3.2861.peg, WP_001215242.1, IE9_RS01715, IE9_RS12635, 1053186.3.4179.peg, 1053186.3.633.peg, 1053186.3.312_1.peg, IE9_RS00870